A KEGG organism pathway
Organism: Saccharolobus caldissimus (Prokaryotes > Archaea > Thermoproteota > Saccharolobus)
The steps and any description are KEGG's general ones. This genome's genes are matched to them by orthology.
Only part of this genome's gene assignments is listed here. (part 5 of 5)

Further reactions
Cob(I)yrinate a,c diamide <=> Adenosyl cobyrinate a,c diamide. Cob(I)yrinate a,c diamide + ATP <=> Adenosyl cobyrinate a,c diamide + Triphosphate (R05220, EC 2.5.1.17). Catalysed by cob(I)alamin adenosyltransferase: SACC_02870, SACC_03880.
2-Oxobutanoate <=> Propanoyl-CoA. 2 Oxidized ferredoxin + 2-Oxobutanoate + CoA <=> 2 Reduced ferredoxin + Propanoyl-CoA + CO2 + 2 H+ (R01199, EC 1.2.7.1). Catalysed by pyruvate ferredoxin oxidoreductase alpha subunit: SACC_11350, SACC_12000, SACC_15050; pyruvate ferredoxin oxidoreductase beta subunit: SACC_11360, SACC_12010, SACC_15040; pyruvate ferredoxin oxidoreductase delta subunit: SACC_11340, SACC_11990, SACC_15060; pyruvate ferredoxin oxidoreductase gamma subunit: SACC_11330, SACC_15070.
D-Fructose 1-phosphate <=> Glycerone phosphate. D-Fructose 1-phosphate <=> Glycerone phosphate + D-Glyceraldehyde (R02568, EC 4.1.2.13). Catalysed by fructose 1,6-bisphosphate aldolase/phosphatase: SACC_01800; fructose-bisphosphate aldolase, class I: SACC_31610.
alpha-D-Glucose <=> beta-D-Glucose (R01602, EC 5.1.3.3). Catalysed by aldose 1-epimerase: SACC_10850.
alpha-D-Glucose <=> Dextrin. Dextrin + H2O <=> D-Glucose + Dextrin (R01791, EC 3.2.1.3). Catalysed by glucoamylase: SACC_18220.
Uracil <=> Cytosine. Cytosine + H2O <=> Uracil + Ammonia (R00974, EC 3.5.4.1). Catalysed by cytosine/creatinine deaminase: SACC_29670.
CDP <=> CMP. ATP + CMP <=> ADP + CDP (R00512, EC 2.7.4.25). Catalysed by CMP/dCMP kinase: SACC_06480.
dCTP <=> dUTP. dCTP + H2O <=> dUTP + Ammonia (R02325, EC 3.5.4.13). Catalysed by dCTP deaminase: SACC_01060, SACC_14760.
dUDP <=> dUMP. ATP + dUMP <=> ADP + dUDP (R02098, EC 2.7.4.9). Catalysed by dTMP kinase: SACC_07120, SACC_12810, SACC_12890.
L-Serine <=> 5,10-Methylenetetrahydromethanopterin. L-Serine + 5,6,7,8-Tetrahydromethanopterin <=> 5,10-Methylenetetrahydromethanopterin + Glycine + H2O (R09099, EC 2.1.2.1). Catalysed by glycine hydroxymethyltransferase: SACC_04370.
Heme <=> Heme O. Heme + H2O + trans,trans-Farnesyl diphosphate <=> Heme O + Diphosphate (R07411, EC 2.5.1.141). Catalysed by heme o synthase: SACC_03250.
Hydroxyproline <=> L-1-Pyrroline-3-hydroxy-5-carboxylate. Hydroxyproline + NAD+ <=> L-1-Pyrroline-3-hydroxy-5-carboxylate + NADH + H+ (R03291, EC 1.5.1.2). Catalysed by pyrroline-5-carboxylate reductase: SACC_05380.
Hydroxyproline <=> L-1-Pyrroline-3-hydroxy-5-carboxylate. Hydroxyproline + NADP+ <=> L-1-Pyrroline-3-hydroxy-5-carboxylate + NADPH + H+ (R03293, EC 1.5.1.2). Catalysed by pyrroline-5-carboxylate reductase: SACC_05380.
alpha-D-Ribose 1-phosphate <=> D-Ribose 5-phosphate (R01057, EC 5.4.2.2). Catalysed by phosphomannomutase / phosphoglucomutase: SACC_01230.
UMP <=> Uracil. UMP + Diphosphate <=> Uracil + 5-Phospho-alpha-D-ribose 1-diphosphate (R00966, EC 2.4.2.9). Catalysed by uracil phosphoribosyltransferase: SACC_01450.
Riboflavin <=> FMN. CTP + Riboflavin <=> CDP + FMN (R08574, EC 2.7.1.161). Catalysed by riboflavin kinase, archaea type: SACC_08390.
Thiamin diphosphate <=> Thiamin monophosphate. Thiamin diphosphate + H2O <=> Thiamin monophosphate + Orthophosphate (R00615, EC 3.6.1.15). Catalysed by nucleoside-triphosphatase: SACC_21840.
Thiamin diphosphate <=> Thiamin triphosphate. Thiamin diphosphate + ADP <=> Thiamin triphosphate + AMP (R11319, EC 2.7.4.3). Catalysed by adenylate kinase: SACC_06510.
Inositol 1-phosphate <=> myo-Inositol. Inositol 1-phosphate + H2O <=> myo-Inositol + Orthophosphate (R01185, EC 3.1.3.25). Catalysed by myo-inositol-1(or 4)-monophosphatase: SACC_18780.
Links Menaquinol and Menaquinone. 2 Menaquinol + Oxygen + n H+ <=> 2 Menaquinone + 2 H2O + n H+ (R09492, EC 7.1.1.5). Catalysed by cytochrome aa3-600 menaquinol oxidase subunit II: SACC_30780.
Menaquinone <=> Menaquinol. Menaquinone + H+ + NADH <=> Menaquinol + NAD+ (R02964, EC 1.6.5.2). Catalysed by NAD(P)H dehydrogenase (quinone): SACC_21200.
2-Polyprenyl-6-methoxy-1,4-benzoquinone <=> 2-Polyprenyl-3-methyl-6-methoxy-1,4-benzoquinone. 2-Polyprenyl-6-methoxy-1,4-benzoquinone + S-Adenosyl-L-methionine <=> 2-Polyprenyl-3-methyl-6-methoxy-1,4-benzoquinone + S-Adenosyl-L-homocysteine (R08774). Catalysed by demethylmenaquinone methyltransferase / 2-methoxy-6-polyprenyl-1,4-benzoquinol methylase: SACC_25500.
Links Ubiquinol and Ubiquinone. 2 Ubiquinol + Oxygen + 4 H+ <=> 2 Ubiquinone + 2 H2O + 4 H+ (R11325, EC 7.1.1.7). Catalysed by cytochrome bd ubiquinol oxidase subunit I: cydA (SACC_16890).
Sucrose <=> D-Glucose + D-Fructose. Sucrose + H2O <=> D-Fructose + D-Glucose (R00801, EC 3.2.1.20). Catalysed by alpha-glucosidase: SACC_23260.
D-Glucose + ADP-glucose <=> alpha,alpha-Trehalose. ADP-glucose + D-Glucose <=> alpha,alpha-Trehalose + ADP (R08946, EC 2.4.1.245). Catalysed by trehalose synthase: SACC_22730.
UDP-glucose <=> alpha,alpha-Trehalose. UDP-glucose + D-Glucose <=> alpha,alpha-Trehalose + UDP (R11306, EC 2.4.1.245). Catalysed by trehalose synthase: SACC_22730.
D-Glucarate <=> 5-Dehydro-4-deoxy-D-glucarate. D-Glucarate <=> 5-Dehydro-4-deoxy-D-glucarate + H2O (R02752, EC 4.2.1.40). Catalysed by glucarate dehydratase: SACC_27370.
D-Glucarate <=> 2-Dehydro-3-deoxy-D-glucarate. D-Glucarate <=> 2-Dehydro-3-deoxy-D-glucarate + H2O (R08056, EC 4.2.1.40). Catalysed by glucarate dehydratase: SACC_27370.
O-Succinyl-L-homoserine <=> 2-Oxobutanoate. O-Succinyl-L-homoserine + H2O <=> 2-Oxobutanoate + Succinate + Ammonia (R00999, EC 2.5.1.48). Catalysed by cystathionine gamma-synthase: SACC_19220.
O-Succinyl-L-homoserine <=> L-Homocysteine. O-Succinyl-L-homoserine + Hydrogen sulfide <=> L-Homocysteine + Succinate (R01288, EC 2.5.1.48). Catalysed by cystathionine gamma-synthase: SACC_19220.
(Indol-3-yl)acetamide <=> Indole-3-acetate. (Indol-3-yl)acetamide + H2O <=> Indole-3-acetate + Ammonia (R03096, EC 3.5.1.4). Catalysed by amidase: SACC_12270.
Phenylacetyl-CoA <=> Phenylacetic acid. Phenylacetyl-CoA + H2O <=> Phenylacetic acid + CoA (R09840, EC 3.1.2.-). Catalysed by acyl-CoA thioesterase: SACC_22880.
3-Oxoadipate <=> 2-Maleylacetate. 3-Oxoadipate + NAD+ <=> 2-Maleylacetate + NADH + H+ (R02988, EC 1.3.1.32). Catalysed by maleylacetate reductase: SACC_17850.
3-Oxoadipate <=> 2-Maleylacetate. 3-Oxoadipate + NADP+ <=> 2-Maleylacetate + NADPH + H+ (R02989, EC 1.3.1.32). Catalysed by maleylacetate reductase: SACC_17850.
Nicotinate D-ribonucleotide <=> Nicotinate. Nicotinate D-ribonucleotide + Diphosphate + ADP + Orthophosphate <=> Nicotinate + 5-Phospho-alpha-D-ribose 1-diphosphate + ATP + H2O + H+ (R01724, EC 6.3.4.21). Catalysed by nicotinate phosphoribosyltransferase: SACC_02640.
NAD+ <=> NADP+. ATP + NAD+ <=> ADP + NADP+ (R00104, EC 2.7.1.23). Catalysed by NAD+ kinase: SACC_20590.
NAD+ <=> Nicotinamide. NAD+ + Histone N6-acetyl-L-lysine + H2O <=> Nicotinamide + Histone-L-lysine + O-Acetyl-ADP-ribose + H+ (R10633, EC 2.3.1.286). Catalysed by NAD-dependent protein deacetylase/lipoamidase: SACC_18030.
NAD+ <=> Nicotinamide. NAD+ + Protein N6-acetyl-L-lysine + H2O <=> Nicotinamide + Protein lysine + O-Acetyl-ADP-ribose + H+ (R10634, EC 2.3.1.286). Catalysed by NAD-dependent protein deacetylase/lipoamidase: SACC_18030.
dGDP <=> dGTP. dGTP + Pyruvate <=> dGDP + Phosphoenolpyruvate (R01858, EC 2.7.1.40). Catalysed by pyruvate kinase: SACC_08690.
dCDP <=> dCMP. ATP + dCMP <=> ADP + dCDP (R01665, EC 2.7.4.25). Catalysed by CMP/dCMP kinase: SACC_06480.
Formate <=> CO2. Formate + NAD+ <=> H+ + CO2 + NADH (R00519, EC 1.17.1.9). Catalysed by formate dehydrogenase major subunit: SACC_16030, SACC_25200.
L-Citrulline <=> L-Arginine. L-Arginine + H2O <=> L-Citrulline + Ammonia (R00552, EC 3.5.3.6). Catalysed by arginine deiminase: SACC_10370.
4-Guanidinobutanamide <=> 4-Guanidinobutanoate. 4-Guanidinobutanamide + H2O <=> 4-Guanidinobutanoate + Ammonia (R03180, EC 3.5.1.4). Catalysed by amidase: SACC_12270.
Indole <=> L-Tryptophan. L-Serine + Indole <=> L-Tryptophan + H2O (R00674, EC 4.2.1.20). Catalysed by tryptophan synthase alpha chain: SACC_07800; tryptophan synthase beta chain: SACC_07790, SACC_10330.
D-Glucono-1,5-lactone <=> D-Glucose. D-Glucose + NADP+ <=> D-Glucono-1,5-lactone + NADPH + H+ (R07147, EC 1.1.1.359). Catalysed by aldose 1-dehydrogenase [NAD(P)+]: SACC_30460, SACC_31420.
Thiamine <=> 5-(2-Hydroxyethyl)-4-methylthiazole + 4-Amino-5-hydroxymethyl-2-methylpyrimidine. Thiamine + H2O <=> 4-Amino-5-hydroxymethyl-2-methylpyrimidine + 5-(2-Hydroxyethyl)-4-methylthiazole + H+ (R02133, EC 3.5.99.2). Catalysed by thiaminase (transcriptional activator TenA): SACC_22590.
4-Amino-5-aminomethyl-2-methylpyrimidine <=> 4-Amino-5-hydroxymethyl-2-methylpyrimidine. 4-Amino-5-aminomethyl-2-methylpyrimidine + H2O <=> 4-Amino-5-hydroxymethyl-2-methylpyrimidine + Ammonia (R09993, EC 3.5.99.2). Catalysed by thiaminase (transcriptional activator TenA): SACC_22590.
3-Oxopimeloyl-CoA <=> Glutaryl-CoA. 3-Oxopimeloyl-CoA + CoA <=> Glutaryl-CoA + Acetyl-CoA (R05586, EC 2.3.1.16). Catalysed by acetyl-CoA acyltransferase: SACC_04340, SACC_17800, SACC_23970.
Biotin <=> Biotinyl-5'-AMP. ATP + Biotin <=> Diphosphate + Biotinyl-5'-AMP (R01074, EC 6.3.4.15). Catalysed by BirA family transcriptional regulator, biotin operon repressor / biotin---[acetyl-CoA-carboxylase] ligase: SACC_03190.
Biotinyl-5'-AMP <=> Holo-[carboxylase]. Biotinyl-5'-AMP + Apo-[carboxylase] <=> AMP + Holo-[carboxylase] (R05145, EC 6.3.4.15). Catalysed by BirA family transcriptional regulator, biotin operon repressor / biotin---[acetyl-CoA-carboxylase] ligase: SACC_03190.
Urea <=> HCO3-. Urea + 2 H2O <=> HCO3- + 2 Ammonia (R13420, EC 3.5.1.5). Catalysed by urease subunit alpha: SACC_16770; urease subunit gamma/beta: SACC_16760.
Starch <=> alpha-D-Glucose. Starch + H2O <=> D-Glucose + Starch (R01790, EC 3.2.1.3). Catalysed by glucoamylase: SACC_18220.
Starch <=> Dextrin. Starch <=> Dextrin + Maltose (R02112, EC 3.2.1.1). Catalysed by alpha-amylase: SACC_08740.
Maltodextrin <=> Maltose. Maltodextrin + H2O <=> Maltose (R11262, EC 3.2.1.1). Catalysed by alpha-amylase: SACC_08740.
Maltose <=> D-Glucose. Maltose + H2O <=> 2 D-Glucose (R00028, EC 3.2.1.20). Catalysed by alpha-glucosidase: SACC_23260.
S-Adenosyl-L-homocysteine <=> S-Inosyl-L-homocysteine. S-Adenosyl-L-homocysteine + H2O <=> S-Inosyl-L-homocysteine + Ammonia (R00193, EC 3.5.4.28). Catalysed by 5-methylthioadenosine/S-adenosylhomocysteine deaminase: SACC_03040.
4a-Hydroxytetrahydrobiopterin <=> Dihydrobiopterin. 4a-Hydroxytetrahydrobiopterin <=> Dihydrobiopterin + H2O (R04734, EC 4.2.1.96). Catalysed by 4a-hydroxytetrahydrobiopterin dehydratase: SACC_20910.
(2R)-3-Sulfolactate <=> Pyruvate. (2R)-3-Sulfolactate <=> Pyruvate + HSO3- (R07633, EC 4.4.1.24). Catalysed by (2R)-sulfolactate sulfo-lyase subunit alpha: SACC_24600; (2R)-sulfolactate sulfo-lyase subunit beta: SACC_24590.
Reduced FMN <=> Dimethylbenzimidazole. Reduced FMN + Oxygen <=> Dimethylbenzimidazole + D-Erythrose 4-phosphate + H2O (R09083, EC 1.13.11.79). Catalysed by 5,6-dimethylbenzimidazole synthase: SACC_22260.
Reduced FMN <=> Prenylated FMNH2. Dimethylallyl phosphate + Reduced FMN <=> Prenylated FMNH2 + Orthophosphate (R11225, EC 2.5.1.129). Catalysed by flavin prenyltransferase: SACC_05930.
Molybdoenzyme molybdenum cofactor <=> Guanylyl molybdenum cofactor. Molybdoenzyme molybdenum cofactor + GTP <=> Guanylyl molybdenum cofactor + Diphosphate (R11581, EC 2.7.7.77). Catalysed by molybdenum cofactor guanylyltransferase: SACC_03060.
Molybdoenzyme molybdenum cofactor <=> Cytidylyl molybdenum cofactor. Molybdoenzyme molybdenum cofactor + CTP <=> Cytidylyl molybdenum cofactor + Diphosphate (R11582, EC 2.7.7.76). Catalysed by molybdenum cofactor cytidylyltransferase: SACC_18650.
Propanoate <=> Propanoyl-CoA. ATP + Propanoate + CoA <=> ADP + Orthophosphate + Propanoyl-CoA (R00920, EC 6.2.1.13). Catalysed by acetate---CoA ligase (ADP-forming): SACC_05270.
Propanoate <=> Propanoyl-CoA. ATP + Propanoate + CoA <=> AMP + Diphosphate + Propanoyl-CoA (R00925, EC 6.2.1.1). Catalysed by acetyl-CoA synthetase: SACC_12560, SACC_13310, SACC_13400, SACC_13980, SACC_14490, SACC_14530, SACC_16630, SACC_20610, SACC_29550.
myo-Inositol 4-phosphate <=> myo-Inositol. myo-Inositol 4-phosphate + H2O <=> myo-Inositol + Orthophosphate (R01186, EC 3.1.3.25). Catalysed by myo-inositol-1(or 4)-monophosphatase: SACC_18780.
3,4-Dihydroxymandelaldehyde <=> 3,4-Dihydroxyphenylethyleneglycol. 3,4-Dihydroxyphenylethyleneglycol + NAD+ <=> 3,4-Dihydroxymandelaldehyde + NADH + H+ (R04880, EC 1.1.1.1). Catalysed by alcohol dehydrogenase, propanol-preferring: SACC_10680, SACC_14330, SACC_16600, SACC_17760.
Creatinine <=> N-Methylhydantoin. Creatinine + H2O <=> N-Methylhydantoin + Ammonia (R02922, EC 3.5.4.21). Catalysed by cytosine/creatinine deaminase: SACC_29670.
N-Methylhydantoin <=> N-Carbamoylsarcosine. ATP + N-Methylhydantoin + 2 H2O <=> ADP + Orthophosphate + N-Carbamoylsarcosine (R03187, EC 3.5.2.14). Catalysed by N-methylhydantoinase A: SACC_12310; N-methylhydantoinase B: SACC_12320.
Lactose <=> alpha-D-Glucose + D-Galactose. Lactose + H2O <=> alpha-D-Glucose + D-Galactose (R01678, EC 3.2.1.23). Catalysed by beta-galactosidase: SACC_30300.
sn-Glycerol 3-phosphate <=> Glycerol. ATP + Glycerol <=> ADP + sn-Glycerol 3-phosphate (R00847, EC 2.7.1.30). Catalysed by glycerol kinase: SACC_17590.
sn-Glycerol 3-phosphate <=> Glycerone phosphate. sn-Glycerol 3-phosphate + FAD <=> Glycerone phosphate + FADH2 (R00848, EC 1.1.5.3). Catalysed by glycerol-3-phosphate dehydrogenase: SACC_17600; glycerol-3-phosphate dehydrogenase subunit C: SACC_23080.
Acylglycerone phosphate <=> O-Alkylglycerone phosphate. Acylglycerone phosphate + Long-chain alcohol <=> O-Alkylglycerone phosphate + Long-chain acid anion (R04311, EC 2.5.1.26). Catalysed by alkyldihydroxyacetonephosphate synthase: SACC_27120.
[Glycine cleavage system H]-N6-octanoyl-L-lysine <=> Dihydrolipoylprotein (R12691). Catalysed by lipoyl synthase: SACC_10050; lipoyl synthase: SACC_10060.
N-Acetyl-D-glucosamine 6-phosphate <=> D-Glucosamine 6-phosphate. N-Acetyl-D-glucosamine 6-phosphate + H2O <=> D-Glucosamine 6-phosphate + Acetate (R02059, EC 3.5.1.25). Catalysed by N-acetylglucosamine-6-phosphate deacetylase: SACC_24650.
D-Glucose 6-phosphate <=> D-Fructose 6-phosphate (R00771, EC 5.3.1.9). Catalysed by glucose/mannose-6-phosphate isomerase: SACC_19960.
D-Glucose 6-phosphate <=> 1D-myo-Inositol 3-phosphate (R07324, EC 5.5.1.4). Catalysed by myo-inositol-1-phosphate synthase: SACC_02430, SACC_07770.
Lactosylceramide <=> Glucosylceramide. Lactosylceramide + H2O <=> Glucosylceramide + D-Galactose (R03355, EC 3.2.1.23). Catalysed by beta-galactosidase: SACC_30300.
Glutathione <=> Cys-Gly. Glutathione + H2O <=> Cys-Gly + L-Glutamate (R00494, EC 3.4.19.13). Catalysed by gamma-glutamyltranspeptidase / glutathione hydrolase: SACC_31560.
Glutathione <=> (5-L-Glutamyl)-L-amino acid. Glutathione + L-Amino acid <=> Cys-Gly + (5-L-Glutamyl)-L-amino acid (R01262, EC 2.3.2.2). Catalysed by gamma-glutamyltranspeptidase / glutathione hydrolase: SACC_31560.
R-S-Glutathione <=> R-S-Cysteinylglycine. R-S-Glutathione + H2O <=> R-S-Cysteinylglycine + L-Glutamate (R03916, EC 2.3.2.2). Catalysed by gamma-glutamyltranspeptidase / glutathione hydrolase: SACC_31560.
Peptide <=> L-Proline. Peptide + H2O <=> L-Proline + Peptide (R00135, EC 3.4.11.5). Catalysed by proline iminopeptidase: SACC_27680.
L-Asparagine <=> L-Aspartate. L-Asparagine + H2O <=> L-Aspartate + Ammonia (R00485, EC 3.5.1.1). Catalysed by L-asparaginase / beta-aspartyl-peptidase: SACC_19400.
ITP <=> IDP. ITP + H2O <=> IDP + Orthophosphate (R00719, EC 3.6.1.73). Catalysed by inosine/xanthosine triphosphatase: SACC_20460.
ITP <=> IMP. ITP + H2O <=> IMP + Diphosphate (R00720, EC 3.6.1.66). Catalysed by XTP/dITP diphosphohydrolase: SACC_05990.
ITP <=> IDP. ATP + IDP <=> ADP + ITP (R00722, EC 2.7.4.6). Catalysed by nucleoside-diphosphate kinase: SACC_01420.
Ethanol <=> Acetaldehyde. Ethanol + NAD+ <=> Acetaldehyde + NADH + H+ (R00754, EC 1.1.1.1). Catalysed by alcohol dehydrogenase, propanol-preferring: SACC_10680, SACC_14330, SACC_16600, SACC_17760.
D-Sorbitol <=> D-Fructose. D-Sorbitol + NAD+ <=> D-Fructose + NADH + H+ (R00875, EC 1.1.1.14). Catalysed by L-iditol 2-dehydrogenase: SACC_31700.
Dolichyl phosphate D-mannose <=> GDP-mannose + Dolichyl phosphate. GDP-mannose + Dolichyl phosphate <=> GDP + Dolichyl phosphate D-mannose (R01009, EC 2.4.1.83). Catalysed by dolichol-phosphate mannosyltransferase: SACC_31740.
D-Ribose <=> D-Ribose 5-phosphate. ATP + D-Ribose <=> ADP + D-Ribose 5-phosphate (R01051, EC 2.7.1.15). Catalysed by ribokinase: SACC_18480, SACC_31890.
ADP-ribose <=> D-Ribose 5-phosphate. ADP-ribose + H2O <=> AMP + D-Ribose 5-phosphate (R01054, EC 3.6.1.13, 3.6.1.-). Catalysed by ADP-ribose diphosphatase: SACC_21870.
2-Oxosuccinamate <=> Oxaloacetate. 2-Oxosuccinamate + H2O <=> Oxaloacetate + Ammonia (R00348, EC 3.5.1.3). Catalysed by omega-amidase: SACC_32170.
5-Methylcytosine <=> Thymine. 5-Methylcytosine + H2O <=> Thymine + Ammonia (R01411, EC 3.5.4.1). Catalysed by cytosine/creatinine deaminase: SACC_29670.
2-Dehydro-3-deoxy-D-xylonate <=> D-Arabinonate. D-Arabinonate <=> 2-Dehydro-3-deoxy-D-xylonate + H2O (R03032, EC 4.2.1.5). Catalysed by D-arabinonate dehydratase: SACC_27760.
D-Arabinono-1,4-lactone <=> D-Arabinose. D-Arabinose + NADP+ <=> D-Arabinono-1,4-lactone + NADPH + H+ (R01575, EC 1.1.1.427). Catalysed by D-arabinose 1-dehydrogenase (NADP+): SACC_26710.
2-Dehydro-3-deoxy-D-xylonate <=> 2,5-Dioxopentanoate. 2-Dehydro-3-deoxy-D-xylonate <=> 2,5-Dioxopentanoate + H2O (R09186, EC 4.2.1.141). Catalysed by 2-dehydro-3-deoxy-D-arabinonate dehydratase: SACC_27700.
Cob(I)alamin <=> Cobamide coenzyme. ATP + Cob(I)alamin <=> Triphosphate + Cobamide coenzyme (R01492, EC 2.5.1.17). Catalysed by cob(I)alamin adenosyltransferase: SACC_02870, SACC_03880.
O-Acetyl-L-homoserine <=> L-Homocysteine. O-Acetyl-L-homoserine + Thiosulfate + Thioredoxin + H+ <=> L-Homocysteine + Sulfite + Thioredoxin disulfide + Acetate (R02026). Catalysed by cystathionine gamma-synthase: SACC_19220.
Nicotinamide D-ribonucleotide <=> NAD+. ATP + Nicotinamide D-ribonucleotide <=> Diphosphate + NAD+ (R00137, EC 2.7.7.1). Catalysed by nicotinamide-nucleotide adenylyltransferase: SACC_01660.
beta-D-Fructose 6-phosphate <=> alpha-D-Glucose 6-phosphate. alpha-D-Glucose 6-phosphate <=> beta-D-Fructose 6-phosphate (R02740, EC 5.3.1.9). Catalysed by glucose/mannose-6-phosphate isomerase: SACC_19960.
2-Deoxy-D-ribose 5-phosphate <=> Deoxyribose. 2-Deoxy-D-ribose 5-phosphate + ADP <=> Deoxyribose + ATP (R02750, EC 2.7.1.15). Catalysed by ribokinase: SACC_18480, SACC_31890.
3-Oxoacyl-[acyl-carrier protein] <=> (3R)-3-Hydroxyacyl-[acyl-carrier protein]. (3R)-3-Hydroxyacyl-[acyl-carrier protein] + NADP+ <=> 3-Oxoacyl-[acyl-carrier protein] + NADPH + H+ (R02767, EC 1.1.1.100). Catalysed by 3-oxoacyl-[acyl-carrier protein] reductase: SACC_08610, fabG_1, fabG_2, SACC_20020, SACC_27830.
XTP <=> Xanthosine 5'-phosphate. XTP + H2O <=> Xanthosine 5'-phosphate + Diphosphate (R02720, EC 3.6.1.66). Catalysed by XTP/dITP diphosphohydrolase: SACC_05990.
Vinylacetyl-CoA <=> Crotonoyl-CoA (R03031, EC 5.3.3.3). Catalysed by 4-hydroxybutyryl-CoA dehydratase / vinylacetyl-CoA-Delta-isomerase: SACC_14040, SACC_17730, SACC_24830.
O-Acetyl-L-homoserine <=> L-Cystathionine. O-Acetyl-L-homoserine + L-Cysteine <=> L-Cystathionine + Acetate (R03217, EC 2.5.1.48). Catalysed by cystathionine gamma-synthase: SACC_19220.
3-Hydroxyphenylacetate <=> 3,4-Dihydroxyphenylacetate. 3-Hydroxyphenylacetate + Oxygen + NADH + H+ <=> 3,4-Dihydroxyphenylacetate + NAD+ + H2O (R03299, EC 1.14.14.9). Catalysed by 4-hydroxyphenylacetate 3-monooxygenase: SACC_13250.
2-Carboxy-2,5-dihydro-5-oxofuran-2-acetate <=> 2-Oxo-2,3-dihydrofuran-5-acetate. 2-Carboxy-2,5-dihydro-5-oxofuran-2-acetate <=> 2-Oxo-2,3-dihydrofuran-5-acetate + CO2 (R03470, EC 4.1.1.44). Catalysed by 4-carboxymuconolactone decarboxylase: pcaC (SACC_16410).
Carbamate <=> Carbamoyl phosphate. ATP + Carbamate <=> ADP + Carbamoyl phosphate (R01395, EC 6.3.5.5). Catalysed by carbamoyl-phosphate synthase large subunit: SACC_03380; carbamoyl-phosphate synthase small subunit: SACC_03390.
Phylloquinone <=> Phylloquinol. Phylloquinone + NADH + H+ <=> Phylloquinol + NAD+ (R03816, EC 1.6.5.2). Catalysed by NAD(P)H dehydrogenase (quinone): SACC_21200.
Glutaminyl-tRNA <=> L-Glutamyl-tRNA(Gln). Glutaminyl-tRNA + L-Glutamate + Orthophosphate + ADP <=> L-Glutamyl-tRNA(Gln) + L-Glutamine + ATP + H2O (R03905, EC 6.3.5.7). Catalysed by aspartyl-tRNA(Asn)/glutamyl-tRNA(Gln) amidotransferase subunit A: SACC_07290, SACC_08410; aspartyl-tRNA(Asn)/glutamyl-tRNA(Gln) amidotransferase subunit B: SACC_01460; aspartyl-tRNA(Asn)/glutamyl-tRNA(Gln) amidotransferase subunit C: SACC_08420; glutamyl-tRNA(Gln) amidotransferase subunit E: SACC_08200; glutamyl-tRNA(Gln) amidotransferase subunit D: SACC_08210.
2-Hydroxyglutarate <=> 2-Hydroxyglutaryl-CoA. Acetyl-CoA + 2-Hydroxyglutarate <=> Acetate + 2-Hydroxyglutaryl-CoA (R04000, EC 2.8.3.12). Catalysed by glutaconate CoA-transferase, subunit A: SACC_09760; glutaconate CoA-transferase, subunit B: SACC_09770.
3-Hydroxyisovaleryl-CoA <=> 3-Methylcrotonyl-CoA. 3-Hydroxyisovaleryl-CoA <=> 3-Methylcrotonyl-CoA + H2O (R04137, EC 4.2.1.17). Catalysed by enoyl-CoA hydratase: SACC_22900.
(2S,3S)-3-Hydroxy-2-methylbutanoyl-CoA <=> 2-Methylbut-2-enoyl-CoA. (2S,3S)-3-Hydroxy-2-methylbutanoyl-CoA <=> 2-Methylbut-2-enoyl-CoA + H2O (R04204, EC 4.2.1.17). Catalysed by enoyl-CoA hydratase: SACC_22900.
2-Methylbut-2-enoyl-CoA <=> (S)-2-Methylbutanoyl-CoA. (S)-2-Methylbutanoyl-CoA + Acceptor <=> 2-Methylbut-2-enoyl-CoA + Reduced acceptor (R03172, EC 1.3.8.7). Catalysed by acyl-CoA dehydrogenase: SACC_21340.
Phenylpropanoate <=> cis-3-(Carboxy-ethyl)-3,5-cyclo-hexadiene-1,2-diol. Phenylpropanoate + Oxygen + NADH + H+ <=> cis-3-(Carboxy-ethyl)-3,5-cyclo-hexadiene-1,2-diol + NAD+ (R06782, EC 1.14.12.19). Catalysed by 3-phenylpropionate/trans-cinnamate dioxygenase ferredoxin reductase component: SACC_14700.
Se-Methyl-L-selenocysteine <=> Methaneselenol. Se-Methyl-L-selenocysteine + H2O <=> Pyruvate + Ammonia + Methaneselenol (R09366, EC 4.4.1.1). Catalysed by cystathionine gamma-lyase: SACC_13830.
L-Selenocysteine <=> L-Selenocystathionine. O-Phosphorylhomoserine + L-Selenocysteine <=> L-Selenocystathionine + Orthophosphate (R04944, EC 2.5.1.48). Catalysed by cystathionine gamma-synthase: SACC_19220.
Selenohomocysteine <=> L-Selenomethionine. Selenohomocysteine + 5-Methyltetrahydropteroyltri-L-glutamate <=> L-Selenomethionine + Tetrahydropteroyltri-L-glutamate (R09365, EC 2.1.1.14). Catalysed by 5-methyltetrahydropteroyltriglutamate--homocysteine methyltransferase: SACC_06200, SACC_06210.
L-Selenomethionine <=> Methaneselenol. L-Selenomethionine + H2O <=> Methaneselenol + Ammonia + 2-Oxobutanoate (R04770, EC 4.4.1.1). Catalysed by cystathionine gamma-lyase: SACC_13830.
L-Selenomethionine <=> Selenomethionyl-tRNA(Met). ATP + L-Selenomethionine + tRNA(Met) <=> AMP + Diphosphate + Selenomethionyl-tRNA(Met) (R04773, EC 6.1.1.10). Catalysed by methionyl-tRNA synthetase: SACC_04150.
L-Selenocysteine <=> L-Selenocystathionine. O-Succinyl-L-homoserine + L-Selenocysteine <=> L-Selenocystathionine + Succinate (R04946, EC 2.5.1.48). Catalysed by cystathionine gamma-synthase: SACC_19220.
trans-3-Chloroallyl aldehyde <=> trans-3-Chloro-2-propene-1-ol. trans-3-Chloro-2-propene-1-ol + NAD+ <=> trans-3-Chloroallyl aldehyde + NADH + H+ (R05233, EC 1.1.1.1). Catalysed by alcohol dehydrogenase, propanol-preferring: SACC_10680, SACC_14330, SACC_16600, SACC_17760.
cis-3-Chloroallyl aldehyde <=> cis-3-Chloro-2-propene-1-ol. cis-3-Chloro-2-propene-1-ol + NAD+ <=> cis-3-Chloroallyl aldehyde + NADH + H+ (R05234, EC 1.1.1.1). Catalysed by alcohol dehydrogenase, propanol-preferring: SACC_10680, SACC_14330, SACC_16600, SACC_17760.
Chloroacetic acid <=> Glycolate. Chloroacetic acid + H2O <=> Glycolate + Hydrochloric acid (R05287, EC 3.8.1.2, 3.8.1.3). Catalysed by 2-haloacid dehalogenase: SACC_06810, SACC_13150; haloacetate dehalogenase: SACC_10520, SACC_13870.
2-Chloromaleylacetate <=> 2-Maleylacetate. 2-Chloromaleylacetate + NADH <=> 2-Maleylacetate + NAD+ + Cl- (R05355, EC 1.3.1.32). Catalysed by maleylacetate reductase: SACC_17850.
cis-2-Chloro-4-carboxymethylenebut-2-en-1,4-olide <=> 2-Chloromaleylacetate. cis-2-Chloro-4-carboxymethylenebut-2-en-1,4-olide + H2O <=> 2-Chloromaleylacetate (R05511, EC 3.1.1.45). Catalysed by carboxymethylenebutenolidase: SACC_12990.
Cobalt-precorrin 3 <=> Cobalt-precorrin 4. Cobalt-precorrin 3 + S-Adenosyl-L-methionine <=> Cobalt-precorrin 4 + S-Adenosyl-L-homocysteine (R05809, EC 2.1.1.131). Catalysed by precorrin-3B C17-methyltransferase / cobalt-factor III methyltransferase: SACC_23670.
(R)-Lipoate <=> Lipoyl-AMP. ATP + (R)-Lipoate <=> Diphosphate + Lipoyl-AMP (R07770, EC 6.3.1.20). Catalysed by lipoate---protein ligase: SACC_09630, SACC_10040, SACC_21160, SACC_21190.
4-Fluoromuconolactone <=> 2-Maleylacetate. 4-Fluoromuconolactone + H2O <=> 2-Maleylacetate + Hydrofluoric acid (R08121, EC 3.1.1.45). Catalysed by carboxymethylenebutenolidase: SACC_12990.
(R)-Lipoate <=> Enzyme N6-(lipoyl)lysine. ATP + (R)-Lipoate + [Lipoyl-carrier protein]-L-lysine <=> Protein N6-(lipoyl)lysine + AMP + Diphosphate (R11143, EC 6.3.1.20). Catalysed by lipoate---protein ligase: SACC_09630, SACC_10040, SACC_21160, SACC_21190.
(R)-Lipoate <=> Lipoylprotein. ATP + (R)-Lipoate + Glycine cleavage system H <=> Lipoylprotein + AMP + Diphosphate (R12433, EC 6.3.1.20). Catalysed by lipoate---protein ligase: SACC_09630, SACC_10040, SACC_21160, SACC_21190.
Dihydrolipoate <=> Dihydrolipoyl-AMP. ATP + Dihydrolipoate <=> Dihydrolipoyl-AMP + Diphosphate (R12434). Catalysed by lipoate---protein ligase: SACC_09630, SACC_10040, SACC_21160, SACC_21190.

Other genes on the map
SACC_25290: plasma-membrane proton-efflux P-type ATPase [K01535; EC 7.1.2.1]
SACC_04110: ATP synthase subunit A [K02117; EC 7.1.2.2, 7.2.2.1]
SACC_04100: V/A-type H+/Na+-transporting ATPase subunit B [K02118]
SACC_04090: V/A-type H+/Na+-transporting ATPase subunit D [K02120]
SACC_04120: V/A-type H+/Na+-transporting ATPase subunit E [K02121]
SACC_04130: V/A-type H+/Na+-transporting ATPase subunit F [K02122]
SACC_04140: V/A-type H+/Na+-transporting ATPase subunit I [K02123]
SACC_25090: heme/copper-type cytochrome/quinol oxidase subunit 2 [K02275; EC 7.1.1.9]
SACC_13060: FAD-dependent oxidoreductase [K03885; EC 1.6.5.9]
SACC_21240: FAD-dependent oxidoreductase [K03885; EC 1.6.5.9]
SACC_21120: quinol oxidase [K16936; EC 1.8.5.2]
SACC_25660: hypothetical protein [K16936; EC 1.8.5.2]
SACC_21110: quinol oxidase [K16937; EC 1.8.5.2]
SACC_25650: quinol oxidase [K16937; EC 1.8.5.2]
SACC_26170: hypothetical protein [K16937; EC 1.8.5.2]
SACC_23180: cytochrome aa3-type oxidase subunit III [K24008]
SACC_23190: cytochrome b6 [K24009; EC 7.1.1.4]
SACC_23200: quinol oxidase subunit 2 [K24010; EC 7.1.1.4]
SACC_30720: quinol oxidase subunit 1/3 [K24011; EC 7.1.1.4]

Name of this pathway: Metabolic pathways - Saccharolobus caldissimus
KEGG pathway scas01100

Modules complete in this genome
Tryptophan biosynthesis, chorismate => tryptophan (M00023)
C10-C20 isoprenoid biosynthesis, bacteria (M00364)
C10-C20 isoprenoid biosynthesis, archaea (M00365)
Lysine biosynthesis, mediated by LysW, 2-aminoadipate => lysine (M00031)
Adenine ribonucleotide biosynthesis, IMP => ADP,ATP (M00049)
De novo pyrimidine biosynthesis, glutamine (+ PRPP) => UMP (M00051)
Pyrimidine ribonucleotide biosynthesis, UMP => UDP/UTP,CDP/CTP (M00052)
Non-phosphorylative Entner-Doudoroff pathway, gluconate/galactonate => glycerate (M00309)
Deoxyribonucleotide biosynthesis, ADP/GDP/CDP/UDP => dATP/dGTP/dCTP/dUTP (M00053)
beta-Oxidation, acyl-CoA synthesis (M00086)
Succinate dehydrogenase, prokaryotes (M00149)
Citrate cycle, first carbon oxidation, oxaloacetate => 2-oxoglutarate (M00010)
Citrate cycle, second carbon oxidation, 2-oxoglutarate => oxaloacetate (M00011)
Glycolysis, core module involving three-carbon compounds (M00002)
Gluconeogenesis, oxaloacetate => fructose-6P (M00003)
PRPP biosynthesis, ribose-5P => PRPP (M00005)
Hydroxypropionate-hydroxybutylate cycle (M00375)
Citrate cycle (TCA cycle, Krebs cycle) (M00009)
Threonine biosynthesis, aspartate => homoserine => threonine (M00018)
C5 isoprenoid biosynthesis, mevalonate pathway (M00095)
Propanoyl-CoA metabolism, propanoyl-CoA => succinyl-CoA (M00741)
Ornithine biosynthesis, mediated by LysW, glutamate => ornithine (M00763)
Glycine cleavage system (M00621)
Semi-phosphorylative Entner-Doudoroff pathway, gluconate/galactonate => glycerate-3P (M00633)
Pentose phosphate pathway, archaea, fructose-6P => ribose-5P (M00580)
Leucine biosynthesis, 2-oxoisovalerate => 2-oxoisocaproate (M00432)
CAM (Crassulacean acid metabolism), dark (M00168)
Pyruvate oxidation, pyruvate => acetyl-CoA (M00307)
Arginine biosynthesis, ornithine => arginine (M00844)
dTDP-L-Rha biosynthesis, Glc-1P => dTDP-L-Rha (M00793)
UDP-GlcNAc biosynthesis, prokaryotes, Fru-6P => UDP-GlcNAc (M00909)
Pyridoxal phosphate biosynthesis, R5P + glyceraldehyde-3P + glutamine => pyridoxal-P (M00916)
Thiamine biosynthesis, archaea, AIR (+ NAD+) => TMP/TPP (M00896)
Sulfur oxidation, tetrathionate intermediate (S4I) pathway, thiosulfate => sulfur + sulfate + thiosulfate (M00984)
UDP-GalNAc biosynthesis, Fru-6P => UDP-GalNAc (M01002)
Methylcitrate cycle (M00982)
GDP-Man biosynthesis, Fru-6P => GDP-Man (M01000)
Sulfur reduction, sulfur => sulfide (M00986)

Related pathways
Glycolysis / Gluconeogenesis; Citrate cycle (TCA cycle); Pentose phosphate pathway; Pentose and glucuronate interconversions; Fructose and mannose metabolism; Galactose metabolism; Ascorbate and aldarate metabolism; Fatty acid biosynthesis; Fatty acid degradation; Ubiquinone and other terpenoid-quinone biosynthesis; Oxidative phosphorylation; Arginine biosynthesis; Purine metabolism; Pyrimidine metabolism; Alanine, aspartate and glutamate metabolism; Glycine, serine and threonine metabolism; Monobactam biosynthesis; Cysteine and methionine metabolism; Valine, leucine and isoleucine degradation; Valine, leucine and isoleucine biosynthesis; Lysine biosynthesis; Lysine degradation; Arginine and proline metabolism; Histidine metabolism; Tyrosine metabolism; Phenylalanine metabolism; Chlorocyclohexane and chlorobenzene degradation; Benzoate degradation; Fluorobenzoate degradation; Tryptophan metabolism; Phenylalanine, tyrosine and tryptophan biosynthesis; Novobiocin biosynthesis; beta-Alanine metabolism; Taurine and hypotaurine metabolism; Selenocompound metabolism; Cyanoamino acid metabolism; D-Amino acid metabolism; Glutathione metabolism; Starch and sucrose metabolism; Other glycan degradation; Amino sugar and nucleotide sugar metabolism; Streptomycin biosynthesis; Polyketide sugar unit biosynthesis; Acarbose and validamycin biosynthesis; Teichoic acid biosynthesis; Glycerolipid metabolism; Inositol phosphate metabolism; Glycerophospholipid metabolism; alpha-Linolenic acid metabolism; Pyruvate metabolism; Toluene degradation; Chloroalkane and chloroalkene degradation; Naphthalene degradation; Aminobenzoate degradation; Glyoxylate and dicarboxylate metabolism; Propanoate metabolism; Styrene degradation; Butanoate metabolism; C5-Branched dibasic acid metabolism; One carbon pool by folate; Methane metabolism; Carbon fixation by Calvin cycle; Other carbon fixation pathways; Thiamine metabolism; Riboflavin metabolism; Vitamin B6 metabolism; Nicotinate and nicotinamide metabolism; Pantothenate and CoA biosynthesis; Biotin metabolism; Lipoic acid metabolism; Folate biosynthesis; Porphyrin metabolism; Terpenoid backbone biosynthesis; Pinene, camphor and geraniol degradation; Nitrogen metabolism; Sulfur metabolism
